Path2Models BMID000000142698: Benzoate degradation
Organism: Corynebacterium ulcerans 809
1 reaction and 1 gene.
The model assigns no subsystems; reactions are grouped by the KEGG pathway of their KEGG reaction, so a group may be only a fragment of its pathway. Arrows are two-way because the pipeline did not curate directions.

1. (S)-3-Hydroxybutanoyl-CoA hydro-lyase (MNXR1863_i), EC 4.2.1.-, 4.2.1.116, 4.2.1.17, 4.2.1.55
   H2O + crotonoyl-CoA(4-) ⇌ (S)-3-hydroxybutanoyl-CoA(4-)  (intracellular)
   Genes: CULC809_RS03355
   KEGG R03026